B_producta (DriesClose/Validation-PaRMMoSaHN): lactate fermentation to acetate, CO2 and hydrogen (Desulfovibrionales)
Organism: an organism or community that the file does not name
5 reactions and 13 genes.

1. ATP:acetate phosphotransferase, EC 2.7.2.1
   ATP + Acetate <=> ADP + Acetylphosphate  (cytosol)
   Genes: OCPOBL_05090

2. acetyl-CoA:phosphate acetyltransferase, EC 2.3.1.8
   Phosphate + Acetyl-CoA <=> CoA + Acetylphosphate  (cytosol)
   Genes: OCPOBL_18935

3. pyruvate ferredoxin oxidoreductase, EC 1.2.7.1, 1.2.7.2
   H+ + CO2 + Acetyl-CoA + 2 Reducedferredoxin <=> Pyruvate + CoA + 2 Oxidizedferredoxin  (cytosol)
   Genes: OCPOBL_25175

4. PDH2, EC 1.2.7.1, 1.2.7.2
   2 H+ + Pyruvate + FMN + CoA => CO2 + Acetyl-CoA + FMNH2  (cytosol)
   Genes: OCPOBL_25175

5. 2-oxobutanoate:ferredoxin 2-oxidoreductase (CoA-propionylating), EC 1.2.7.1, 1.2.7.2
   CoA + 2-Oxobutyrate + 2 Oxidizedferredoxin => H+ + CO2 + Propionyl-CoA + 2 Reducedferredoxin  (cytosol)
   Genes: (OCPOBL_00450 or OCPOBL_19105 or OCPOBL_25175 or OCPOBL_28265) and (OCPOBL_00455 or OCPOBL_19100) and (OCPOBL_03960 or OCPOBL_11025 or OCPOBL_18810 or OCPOBL_26950) and OCPOBL_28275